A KEGG organism pathway
Organism: Burkholderia sp. CCGE1003 (Prokaryotes > Bacteria > Betaproteobacteria > Burkholderia)
The steps and any description are KEGG's general ones. This genome's genes are matched to them by orthology.

[Reaction sequence 1]
(1) Acetyl-CoA <=> Acetyl phosphate. Acetyl-CoA + Orthophosphate <=> CoA + Acetyl phosphate (R00230, EC 2.3.1.8). Catalysed by phosphate acetyltransferase: BC1003_1375.
(2) Acetyl phosphate <=> Acetate. ATP + Acetate <=> ADP + Acetyl phosphate (R00315, EC 2.7.2.1). Catalysed by acetate kinase: BC1003_3684.

[Reaction sequence 2 (genes listed for only part of it)]
(1) Acetyl-CoA => Pyruvate. Reaction R01196 or R10866. No gene is listed for this step.
(2) Pyruvate => Phosphoenolpyruvate. ATP + Pyruvate + H2O <=> AMP + Phosphoenolpyruvate + Orthophosphate (R00199, EC 2.7.9.2). Catalysed by pyruvate, water dikinase: BC1003_1305, BC1003_4738.
(3) Phosphoenolpyruvate => Oxaloacetate. Orthophosphate + Oxaloacetate <=> H2O + Phosphoenolpyruvate + CO2 (R00345, EC 4.1.1.31). Catalysed by phosphoenolpyruvate carboxylase: BC1003_0917.
(4) Oxaloacetate => (S)-Malate. (S)-Malate + NAD+ <=> Oxaloacetate + NADH + H+ (R00342, EC 1.1.1.37). Catalysed by malate dehydrogenase: BC1003_4608.
(5) (S)-Malate <=> Fumarate. (S)-Malate <=> Fumarate + H2O (R01082, EC 4.2.1.2). Catalysed by fumarate hydratase, class I: BC1003_2253; fumarate hydratase subunit alpha: BC1003_6051; fumarate hydratase subunit beta: BC1003_6050; fumarate hydratase, class II: BC1003_2553.
(6) Fumarate <=> Succinate. Quinone + Succinate <=> Hydroquinone + Fumarate (R02164, EC 1.3.5.1). Catalysed by succinate dehydrogenase flavoprotein subunit: BC1003_4497, BC1003_4604; succinate dehydrogenase iron-sulfur subunit: BC1003_4498, BC1003_4603; succinate dehydrogenase cytochrome b subunit: BC1003_4495, BC1003_4606; succinate dehydrogenase membrane anchor subunit: BC1003_4496, BC1003_4605.
(7) Succinate => Succinyl-CoA. ATP + Succinate + CoA <=> ADP + Orthophosphate + Succinyl-CoA (R00405, EC 6.2.1.5). Catalysed by succinyl-CoA synthetase alpha subunit: BC1003_2877; succinyl-CoA synthetase beta subunit: BC1003_2878.
(8) Succinyl-CoA => 2-Oxoglutarate. Reaction R01197. No gene is listed for this step.
(9) 2-Oxoglutarate => Isocitrate. Isocitrate + NADP+ <=> 2-Oxoglutarate + CO2 + NADPH + H+ (R00267, EC 1.1.1.42). Catalysed by isocitrate dehydrogenase: BC1003_2756, BC1003_4929.
(10) Isocitrate => cis-Aconitate. Isocitrate <=> cis-Aconitate + H2O (R01900, EC 4.2.1.3). Catalysed by aconitate hydratase: BC1003_4613.
(11) cis-Aconitate => Citrate. Citrate <=> cis-Aconitate + H2O (R01325, EC 4.2.1.3). Catalysed by aconitate hydratase: BC1003_4613.
(12) Citrate => (3S)-Citryl-CoA. Reaction R01322. No gene is listed for this step.
(13) (3S)-Citryl-CoA => Oxaloacetate + Acetyl-CoA. Reaction R00354. No gene is listed for this step.

[Further reactions]
- Acetyl-CoA => Malonyl-CoA. ATP + Acetyl-CoA + HCO3- <=> ADP + Orthophosphate + Malonyl-CoA (R00742, EC 6.4.1.2). Catalysed by acetyl-CoA carboxylase, biotin carboxylase subunit: BC1003_3013; acetyl-CoA carboxylase carboxyl transferase subunit alpha: BC1003_1237; acetyl-CoA carboxylase carboxyl transferase subunit beta: BC1003_4586; acetyl-CoA carboxylase biotin carboxyl carrier protein: BC1003_3012.
- (R)-Methylmalonyl-CoA <=> Succinyl-CoA (R00833, EC 5.4.99.2). Catalysed by methylmalonyl-CoA mutase: BC1003_5806.
- Acetoacetyl-CoA => Acetyl-CoA. 2 Acetyl-CoA <=> CoA + Acetoacetyl-CoA (R00238, EC 2.3.1.9). Catalysed by acetyl-CoA C-acetyltransferase: BC1003_0202, BC1003_0698, BC1003_1557, BC1003_1562, BC1003_1956, BC1003_5944.
- 10-Formyltetrahydrofolate => 5,10-Methenyltetrahydrofolate. 5,10-Methenyltetrahydrofolate + H2O <=> 10-Formyltetrahydrofolate + H+ (R01655, EC 3.5.4.9). Catalysed by methylenetetrahydrofolate dehydrogenase (NADP+) / methenyltetrahydrofolate cyclohydrolase: BC1003_1150.
- 5,10-Methenyltetrahydrofolate => 5,10-Methylenetetrahydrofolate. 5,10-Methylenetetrahydrofolate + NADP+ <=> 5,10-Methenyltetrahydrofolate + NADPH (R01220, EC 1.5.1.5). Catalysed by methylenetetrahydrofolate dehydrogenase (NADP+) / methenyltetrahydrofolate cyclohydrolase: BC1003_1150.
- 5,10-Methylenetetrahydrofolate => 5-Methyltetrahydrofolate. 5-Methyltetrahydrofolate + NAD+ <=> 5,10-Methylenetetrahydrofolate + NADH + H+ (R07168, EC 1.5.1.54). Catalysed by methylenetetrahydrofolate reductase (NADH): BC1003_3316.
- Acetate => Acetyl-CoA. ATP + Acetate + CoA <=> AMP + Diphosphate + Acetyl-CoA (R00235, EC 6.2.1.1). Catalysed by acetyl-CoA synthetase: BC1003_2250, BC1003_5574.

[Compounds on the reference map, across all species]
CO2; Pyruvate; Acetyl-CoA; 2-Oxoglutarate; Acetate; Oxaloacetate; Succinate; Glyoxylate; Formate; Phosphoenolpyruvate; Malonyl-CoA; Succinyl-CoA; Propanoyl-CoA; Tetrahydrofolate; Fumarate; 5,10-Methylenetetrahydrofolate; (S)-Malate; Citrate; 3-Oxopropanoate; Acetyl phosphate; Succinate semialdehyde; 10-Formyltetrahydrofolate; CO; HCO3-; Isocitrate; Acetoacetyl-CoA; cis-Aconitate; 5-Methyltetrahydrofolate; 5,10-Methenyltetrahydrofolate; (3S)-Citryl-CoA; (S)-Methylmalonyl-CoA; Crotonoyl-CoA; Propenoyl-CoA; 4-Hydroxybutanoic acid; (3S)-Citramalyl-CoA; 3-Hydroxypropanoate; (S)-3-Hydroxybutanoyl-CoA; (R)-Methylmalonyl-CoA; L-Malyl-CoA; 3-Hydroxypropionyl-CoA; L-erythro-3-Methylmalyl-CoA; 2-Methylfumaryl-CoA; 4-Hydroxybutyryl-CoA; 3-Methylfumaryl-CoA

This pathway is Carbon fixation pathways in prokaryotes - Burkholderia sp. CCGE1003.
KEGG pathway bgf00720
Class: Metabolism > Energy metabolism

Carbon fixation is an important pathway for autotrophs living in various environments. Plants and cyanobacteria fix CO2 as organic compounds using solar energy mainly by the reductive pentose phosphate cycle (also called Calvin cycle, Calvin-Benson cycle, or Calvin-Benson-Bassham cycle). There are, at least, five additional carbon fixation pathways known to exist in autotrophic bacteria and archaea, which differ in reducing compounds, energy source, and oxygen sensitivity of enzymes. (i) The reductive citric acid cycle (Arnon-Buchanan cycle) is found in microaerophiles and anaerobes, such as green sulfur bacteria. In one complete turn of this cycle, four molecules of CO2 are fixed by the enzymes that are sensitive to oxygen, resulting in the production of one molecule of oxaloacetate, which is itself an intermediate of the cycle. (ii) The reductive acetyl-CoA pathway (Wood-Ljungdahl pathway) is found in strictly anaerobic bacteria and archaea (Proteobacteria, Planctomycetes, Spirochaetes, and Euryarchaeota), some of which are methane-forming. A bifunctional enzyme, carbon monoxide dehydrogenase/acetyl-CoA synthase, catalyzes the reactions from CO2 to CO and from CO2 to a methyl group, and then to generate acetyl-CoA. (iii) The 3-hydroxypropionate bicycle is found in some green non-sulphur bacteria of the family Chloroflexaceae. In one complete turn of this bicycle, three molecules of bicarbonate are converted into one molecule of pyruvate. In addition, this bicycle provides the secondary benefit of useful intermediates for biosynthesis: acetyl-CoA, glyoxylate, and succinyl-CoA. (iv) The hydroxypropionate-hydroxybutyrate cycle is found in aerobic Crenarchaeota, Acidianus, Metallosphaera, and Sulfolobales. Some of the intermediates and the carboxylation reactions are the same as in the 3-hydroxypropionate bicycle. One complete turn of this cycle generates two molecules of acetyl-CoA, one of which is reutilized in the the cycle and the other is removed for cell material biosynthesis. (v) The dicarboxylate-hydroxybutyrate cycle was named after its intermediates: succinate (a kind of dicarboxylate) and hydroxybutyrate. This cycle has been found only in Ignicoccus hospitals, a strictly anaerobic hyperthermophilic archaea. Recent genome study suggests that this cycle may exist in Desulfurococcales (to which Ignicoccus belongs) and Thermoproteales (a taxon close to the origin of archaea). The first half of the cycle, from acetyl-CoA to succinate-CoA, corresponds to the reductive citric acid cycle and the latter half of the cycle, from succinate-CoA to two molecules of acetyl-CoA, corresponds to the hydroxypropionate-hydroxybutyrate cycle.

[Modules complete in this genome]
- Phosphate acetyltransferase-acetate kinase pathway, acetyl-CoA => acetate (M00579)

[Related pathways]
- Carbon fixation by Calvin cycle
